Gut microbiome atlas model msp_0105: Reactions with no subsystem (part 1 of 3)
Organism: Ruminococcus sp. CAG:177 (metagenomic species pangenome msp_0105)
445 reactions.

- Cyclobutadipyrimidine <-> 2 H+ + 2 Pyrimidine 5'-deoxynucleotide in the cytosol. Cyclobutadipyrimidine (in DNA) pyrimidine-lyase (EC 4.1.99.3), no gene assigned.
- 2 Melitose <-> Sucrose + 1F-alpha-D-Galactosylraffinose in the cytosol. Raffinose:raffinose alpha-D-galactosyltransferase (EC 2.4.1.166), no gene assigned.
- H2O + Digallate -> H+ + 2 Gallate in the cytosol. Tannin acylhydrolase (EC 3.1.1.20), no gene assigned.
- Phosphate + PPi -> H2O + Triphosphate in the cytosol. Triphosphate phosphohydrolase (EC 3.6.1.25, 3.6.1.1), no gene assigned.
- AMP + H+ + Triphosphate <-> ADP + PPi in the cytosol. adenylate kinase (Inorganic triphosphate) (EC 2.7.4.3), no gene assigned.
- H2O + Adenosine 3-5-bisphosphate -> Phosphate + AMP + H+ in the cytosol. Adenosine 3',5'-bisphosphate 3'(2')-phosphohydrolase (EC 3.1.3.7), no gene assigned.
- NH3 + S-Inosyl-L-homocysteine -> H2O + S-Adenosyl-homocysteine + H+ in the cytosol. S-Adenosyl-L-homocysteine aminohydrolase (EC 3.5.4.28), no gene assigned.
- 2 S-Adenosyl-L-methionine + 2 H+ + Uroporphyrin III <-> 2 S-Adenosyl-homocysteine + Sirohydrochlorin in the cytosol. S-Adenosyl-L-methionine:uroporphyrin-III C-methyltransferase (EC 2.1.1.107), no gene assigned.
- 2 S-Adenosyl-L-methionine + UroporphyrinogenIII <-> 2 S-Adenosyl-homocysteine + 4 H+ + Sirohydrochlorin in the cytosol. uroporphyrinogen methyltransferase (EC 2.1.1.107), no gene assigned.
- Fe2+ + Sirohydrochlorin <-> 2 H+ + Siroheme in the cytosol. sirohydrochlorin ferrochelatase, no gene assigned.
- 54.613 H2O + 59.98 ATP + 0.001787 NAD + 4.5e-05 NADH + 0.000335 NADPH + 0.000112 NADP + 0.000168 CoA + 0.01128 NH3 + 0.000223 FAD + 0.000223 Pyridoxal phosphate + 0.000223 S-Adenosyl-L-methionine + 0.000279 Acetyl-CoA + 0.2557 L-Glutamate + 0.000223 Heme + 0.003008 Mn2+ + 0.5953 Glycine + 0.003008 Zn2+ + 0.4991 L-Alanine + 0.2091 GTP + 0.3334 L-Lysine + 0.2342 L-Aspartate + 0.000223 GSH + 0.00376 Sulfate + 0.2874 L-Arginine + 0.1298 CTP + 0.2557 L-Glutamine + 0.2097 L-Serine + 0.000223 TPP + 0.003008 Cu2+ + 0.1493 L-Methionine + 0.1401 UTP + 0.004512 Ca2+ + 0.05523 L-Tryptophan + 0.18 L-Phenylalanine + 0.134 L-Tyrosine + 3.1e-05 Malonyl-CoA + 9.8e-05 Succinyl-CoA + 0.08899 L-Cysteine + 0.000223 Tetrahydrofolate + 0.004512 Cl- + 0.4378 L-Leucine + 0.02481 dATP + 0.03327 Putrescine + 0.0921 L-Histidine + 0.000223 5-10-Methylenetetrahydrofolate + 0.2148 L-Proline + 0.2342 L-Asparagine + 0.003008 Co2+ + 0.4119 L-Valine + 0.2465 L-Threonine + 0.000223 10-Formyltetrahydrofolate + 0.000223 Chorismate + 0.000223 Riboflavin + 0.02561 dGTP + 0.007519 Mg + 0.006744 Spermidine + 0.2823 L-Isoleucine + 0.000223 5-Methyltetrahydrofolate + 0.02561 dCTP + 0.02481 TTP + 0.000223 Siroheme + 5.5e-05 Bactoprenyl diphosphate + 0.006767 Fe2+ + 0.006767 fe3 + 0.001345 two linked disacharide tripeptide murein units (uncrosslinked, middle of chain) + 0.000605 two disacharide linked murein units, tripeptide crosslinked tetrapeptide (A2pm->D-ala) (middle of chain) + 0.005381 two linked disacharide tetrapeptide murein units (uncrosslinked, middle of chain) + 0.005448 two disacharide linked murein units, tetrapeptide corsslinked tetrapeptide (A2pm->D-ala) (middle of chain) + 0.000673 three disacharide linked murein units (tetrapeptide crosslinked tetrapeptide (A2pm->D-ala) & tetrapeptide corsslinked tetrapeptide (A2pm->D-ala)) (middle of chain) -> 59.81 ADP + 58.8062 Phosphate + 0.7498 PPi + 59.81 H+ + Biomass in the cytosol. Biomass_Bacteria, no gene assigned.
- H2O + H+ + 2,3-Diaminopropionate -> 2 NH3 + Pyruvate in the cytosol. 2,3-Diaminopropionate ammonia-lyase (EC 4.3.1.15), no gene assigned.
- H2O + Cystathionine <-> NH3 + Pyruvate + Homocysteine in the cytosol. Cystathionine L-homocysteine-lyase (deaminating) (EC 4.4.1.8), no gene assigned.
- TPP + ALCTT <-> Pyruvate + 2-Hydroxyethyl-ThPP in the cytosol. 2-Acetolactate pyruvate-lyase (carboxylating) (EC 2.2.1.6), no gene assigned.
- CoA + Pyruvate + Oxidizedferredoxin -> CO2 + Acetyl-CoA + H+ + Reducedferredoxin in the cytosol. rxn05938 (EC 1.2.7.1), no gene assigned.
- Acetyl-CoA + Maltose -> CoA + Acetyl-maltose in the cytosol. Acetyl-CoA:maltose O-acetyltransferase (EC 2.3.1.79), no gene assigned.
- Acetyl-CoA + Chloramphenicol -> CoA + Chloramphenicol 3-acetate in the cytosol. Acetyl-CoA:chloramphenicol O3-acetyltransferase (EC 2.3.1.28), no gene assigned.
- Acetyl-CoA + beta-D-Galactoside -> CoA + 6-Acetyl-beta-D-galactoside in the cytosol. Acyl-CoA:beta-D-galactoside 6-acetyltransferase (EC 2.3.1.18), no gene assigned.
- Acetyl-CoA + D-Glucose -> CoA + 6-Acetyl-D-glucose in the cytosol. D-glucose O-acetyltransferase (EC 2.3.1.79), no gene assigned.
- Acetyl-CoA + Histone-L-lysine -> CoA + Acetylhistone in the cytosol. Acetyl-CoA:histone acetyltransferase (EC 2.3.1.48), no gene assigned.
- Acetyl-CoA + Phosphinothricin <-> CoA + N-Acetylphinothricin in the cytosol. acetyl-CoA:phosphinothricin N-acetyltransferase (EC 2.3.1.183), no gene assigned.
- NADP + H+ + Reducedferredoxin <-> NADPH + Oxidizedferredoxin in the cytosol. Ferredoxin:NADP+ oxidoreductase (EC 1.18.1.2), no gene assigned.
- 2 Oxidizedferredoxin + H2 -> 2 H+ + 2 Reducedferredoxin in the cytosol. Reduced ferredoxin:H+ oxidoreductase (EC 1.12.7.2), no gene assigned.
- CO2 + H+ + Succinyl-CoA + Reducedferredoxin <-> CoA + 2-Oxoglutarate + Oxidizedferredoxin in the cytosol. 2-oxoglutarate synthase (rev) (EC 1.2.7.3), no gene assigned.
- NADH + 2-Oxoglutarate + H+ -> NAD + 2-Hydroxyglutarate in the cytosol. rxn11732 (EC 1.1.1.95), no gene assigned.
- 2-Oxoglutarate + D-Lysine <-> L-Glutamate + 2-Oxo-6-aminocaproate in the cytosol. D-Lysine:2-oxoglutarate aminotransferase (EC 2.6.1.21), no gene assigned.
- ATP + L-Glutamate + 10-Formyltetrahydrofolate -> ADP + Phosphate + H+ + 10-Formyl-THF-L-glutamate in the cytosol. 10-Formyltetrahydrofolate:L-glutamate ligase (ADP-forming) (EC 6.3.2.12, 6.3.2.17), no gene assigned.
- ATP + L-Glutamate + 10-Formyl-THF-L-glutamate -> ADP + Phosphate + H+ + 10-Formyl-THF-polyglutamate in the cytosol. 10-Formyltetrahydrofolyl L-glutamate:L-glutamate gamma-ligase (EC 6.3.2.17), no gene assigned.
- CoA + 2-Oxobutyrate + Oxidizedferredoxin <-> CO2 + H+ + Propionyl-CoA + Reducedferredoxin in the cytosol. 2-oxobutanoate:ferredoxin 2-oxidoreductase (CoA-propionylating) (EC 1.2.7.1, 1.2.7.2), no gene assigned.
- CO2 + H+ + S-2-(Indol-3-yl)acetyl-CoA + Reducedferredoxin -> CoA + Indolepyruvate + Oxidizedferredoxin in the cytosol. 3-(indol-3-yl)pyruvate:ferredoxin oxidoreductase (EC 1.2.7.8), no gene assigned.
- Pyruvate + H+ + Protein N-pros-phosphohistidine -> Phosphoenolpyruvate + Protein histidine in the cytosol. Phosphoenolpyruvate:protein-L-histidine N-pros-phosphotransferase (EC 2.7.3.9), no gene assigned.
- Phosphoenolpyruvate + CDP -> Pyruvate + CTP in the cytosol. CTP:pyruvate O2-phosphotransferase (EC 2.7.1.40), no gene assigned.
- CoA + Pyruvate + FMN + H+ -> CO2 + Acetyl-CoA + FMNH2 in the cytosol. PDH2 (EC 1.2.7.1), no gene assigned.
- 5-10-Methylenetetrahydrofolate + dUMP + FMNH2 <-> FMN + Tetrahydrofolate + dTMP in the cytosol. TMDSf (EC 2.1.1.45), no gene assigned.
- NAD + Tetrahydrofolate -> NADH + 3 H+ + Folate in the cytosol. 5,6,7,8-Tetrahydrofolate:NAD+ oxidoreductase (EC 1.5.1.3), no gene assigned.
- NADP + Tetrahydrofolate -> NADPH + 3 H+ + Folate in the cytosol. 5,6,7,8-Tetrahydrofolate:NADP+ oxidoreductase (EC 1.5.1.3), no gene assigned.
- Pyruvate + dCTP <-> Phosphoenolpyruvate + dCDP in the cytosol. rxn90004 (EC 2.7.1.40), no gene assigned.
- UDP + Phosphoenolpyruvate -> Pyruvate + UTP in the cytosol. UTP:pyruvate O2-phosphotransferase (EC 2.7.1.40), no gene assigned.
- Pyruvate + TTP <-> Phosphoenolpyruvate + dTDP in the cytosol. rxn90005 (EC 2.7.1.40), no gene assigned.
- Phosphoenolpyruvate + IDP -> Pyruvate + ITP in the cytosol. ITP:pyruvate O2-phosphotransferase (EC 2.7.1.40), no gene assigned.
- ITP + D-fructose-6-phosphate -> IDP + D-fructose-1,6-bisphosphate in the cytosol. ITP:D-fructose-6-phosphate 1-phosphotransferase (EC 2.7.1.11), no gene assigned.
- AMP + ITP <-> ADP + IDP in the cytosol. adentylate kinase (ITP) (EC 2.7.4.3), no gene assigned.
- ITP + Sedoheptulose7-phosphate -> IDP + Sedoheptulose 1,7-bisphosphate in the cytosol. ITP:Sedoheptulose 7-phosphate 1-phosphotransferase (EC 2.7.1.11), no gene assigned.
- UTP + D-fructose-6-phosphate -> UDP + D-fructose-1,6-bisphosphate in the cytosol. UTP:D-fructose-6-phosphate 1-phosphotransferase (EC 2.7.1.11), no gene assigned.
- UTP + Sedoheptulose7-phosphate -> UDP + Sedoheptulose 1,7-bisphosphate in the cytosol. UTP:Sedoheptulose 7-phosphate 1-phosphotransferase (EC 2.7.1.11), no gene assigned.
- UTP + N-Acetyl-D-glucosamine1-phosphate <-> PPi + UDP-N-acetyl-D-galactosamine in the cytosol. UDP-N-acetylglucosamine diphosphorylase (EC 2.7.7.23), no gene assigned.
- H2O + UDP-N-acetyl-D-galactosamine -> UMP + N-Acetyl-D-galactosamine 1-phosphate in the cytosol. UDP-N-acetyl-D-galactosamine pyrophosphohydrolase (periplasm) (EC 3.6.1.45), no gene assigned.
- Undecaprenylphosphate + UDP-N-acetylmuramoyl-L-alanyl-D-glutamyl-L-lysyl-D-alanyl-D-alanine <-> UMP + N-acetylmuramoyl-L-alanyl-D-glutamyl-L-lysyl-D-alanyl-D-alanine-diphosphoundecaprenol in the cytosol. UDPMurAc(oyl-L-Ala-D-gamma-Glu-L-Lys-D-Ala-D-Ala):undecaprenyl- (EC 2.7.8.13), no gene assigned.
- UDP-N-acetylglucosamine + N-acetylmuramoyl-L-alanyl-D-glutamyl-L-lysyl-D-alanyl-D-alanine-diphosphoundecaprenol <-> UDP + Undecaprenyl-diphospho-N-acetylmuramoyl-(N-acetylglucosamine)-L-alanyl-D-glutamyl-L-lysyl-D-alanyl-D-alanine in the cytosol. UDP-N-acetylglucosamine-N-acetylmuramyl-(pentapeptide)pyrophosphoryl-undecaprenol N-acetylglucosamine transferase (EC 2.4.1.227), no gene assigned.
- ATP + NH3 + Undecaprenyl-diphospho-N-acetylmuramoyl-(N-acetylglucosamine)-L-alanyl-D-glutamyl-L-lysyl-D-alanyl-D-alanine -> ADP + Phosphate + H+ + Undecaprenyl-diphospho-N-acetylmuramoyl-(N-acetylglucosamine)-L-alanyl-D-glutaminyl-L-lysyl-D-alanyl-D-alanine in the cytosol. Undecaprenyl-diphospho-N-acetylmuramoyl-(N-acetylglucosamine)- (EC 6.3.1.2), no gene assigned.
- Undecaprenyl-diphospho-N-acetylmuramoyl-(N-acetylglucosamine)-L-alanyl-D-glutaminyl-L-lysyl-D-alanyl-D-alanine + 5 Glycyl-tRNA(Gly) -> 5 H+ + Undecaprenyl-diphospho-N-acetylmuramoyl-(N-acetylglucosamine)-L- alanyl-D-glutaminyl-L-lysyl-(glycyl)5-D-alanyl-D-alanine + 5 tRNA(Gly) in the cytosol. L-Alanyl-tRNA:UDP-N-acetylmuramoyl-L-alanyl-D-glutamyl-L-lysyl-D- (EC 2.3.2.10), no gene assigned.
- 4 H+ + Undecaprenyl-diphospho-N-acetylmuramoyl-(N-acetylglucosamine)-L- alanyl-D-isoglutaminyl-L-lysyl-(glycyl)5-D-alanyl-D-alanine + 5 tRNA(Gly) -> Undecaprenyl-diphospho-N-acetylmuramoyl-(N-acetylglucosamine)-L-alanyl-D-isoglutaminyl-L-lysyl-D-alanyl-D-alanine + 5 Glycyl-tRNA(Gly) in the cytosol. L-Alanyl-tRNA:UDP-N-acetylmuramoyl-L-alanyl-D-glutamyl-L-lysyl-D- (EC 2.3.2.10), no gene assigned.
- Undecaprenyl-diphospho-N-acetylmuramoyl-(N-acetylglucosamine)-L-alanyl-D-glutaminyl-meso-2,6-diaminopimeloyl-D-alanyl-D-alanine + 5 Glycyl-tRNA(Gly) -> 5 H+ + Undecaprenyl-diphospho-N-acetylmuramoyl-(N-acetylglucosamine)-L- alanyl-D-glutaminyl-meso-2,6-diaminopimeloyl-(glycyl)5-D-alanyl-D- alanine + 5 tRNA(Gly) in the cytosol. L-Alanyl-tRNA:UDP-N-acetylmuramoyl-L-alanyl-D-glutamyl-L-lysyl-D- (EC 2.3.2.10), no gene assigned.
- H2O + N-Acetyl-D-galactosamine 1-phosphate -> Phosphate + H+ + N-Acetyl-D-chondrosamine in the cytosol. N-acetyl-D-galactosamine 1-phosphatase (periplasm) (EC 3.1.3.10), no gene assigned.
- CTP + D-fructose-6-phosphate -> CDP + D-fructose-1,6-bisphosphate in the cytosol. CTP:D-fructose-6-phosphate 1-phosphotransferase (EC 2.7.1.11), no gene assigned.
- CTP + Sedoheptulose7-phosphate -> CDP + Sedoheptulose 1,7-bisphosphate in the cytosol. CTP:Sedoheptulose 7-phosphate 1-phosphotransferase (EC 2.7.1.11), no gene assigned.
- CTP + N-Acylneuraminate -> PPi + CMP-N-acylneuraminate in the cytosol. CTP:N-acylneuraminate cytidylyltransferase (EC 2.7.7.43), no gene assigned.
- CTP + 1,2-didodecanoyl-sn-glycerol 3-phosphate <-> PPi + CDP-1,2-didodecanoylglycerol in the cytosol. CDP-diacylglycerol synthetase (n-C12:0) (EC 2.7.7.41), no gene assigned.
- Glycerol-3-phosphate + CDP-1,2-didodecanoylglycerol <-> CMP + Phosphatidylglycerophosphate didodecanoyl in the cytosol. Phosphatidylglycerol synthase (n-C12:0) (EC 2.7.8.5), no gene assigned.
- L-Serine + CDP-1,2-didodecanoylglycerol -> CMP + H+ + phosphatidylserine didodecanoyl in the cytosol. Phosphatidylserine syntase (n-C12:0) (EC 2.7.8.8), no gene assigned.
- CTP + 1,2-ditetradecanoyl-sn-glycerol 3-phosphate <-> PPi + CDP-1,2-ditetradecanoylglycerol in the cytosol. CDP-diacylglycerol synthetase (n-C14:0) (EC 2.7.7.41), no gene assigned.
- Glycerol-3-phosphate + CDP-1,2-ditetradecanoylglycerol <-> CMP + Phosphatidylglycerophosphate ditetradecanoyl in the cytosol. Phosphatidylglycerol synthase (n-C14:0) (EC 2.7.8.5), no gene assigned.
- L-Serine + CDP-1,2-ditetradecanoylglycerol -> CMP + H+ + phosphatidylserine ditetradecanoyl in the cytosol. Phosphatidylserine syntase (n-C14:0) (EC 2.7.8.8), no gene assigned.
- CTP + 1,2-ditetradec-7-enoyl-sn-glycerol 3-phosphate <-> PPi + CDP-1,2-ditetradec-7-enoylglycerol in the cytosol. CDP-diacylglycerol synthetase (n-C14:1) (EC 2.7.7.41), no gene assigned.
- Glycerol-3-phosphate + CDP-1,2-ditetradec-7-enoylglycerol <-> CMP + Phosphatidylglycerophosphate ditetradec-7-enoyl in the cytosol. Phosphatidylglycerol synthase (n-C14:1) (EC 2.7.8.5), no gene assigned.
- L-Serine + CDP-1,2-ditetradec-7-enoylglycerol -> CMP + H+ + phosphatidylserine ditetradec-7-enoyl in the cytosol. Phosphatidylserine syntase (n-C14:1) (EC 2.7.8.8), no gene assigned.
- CTP + 1,2-dihexadecanoyl-sn-glycerol 3-phosphate <-> PPi + CDP-1,2-dihexadecanoylglycerol in the cytosol. CDP-diacylglycerol synthetase (n-C16:0) (EC 2.7.7.41), no gene assigned.
- Glycerol-3-phosphate + CDP-1,2-dihexadecanoylglycerol -> CMP + Phosphatidylglycerophosphate dihexadecanoyl in the cytosol. Phosphatidylglycerol synthase (n-C16:0) (EC 2.7.8.5), no gene assigned.
- L-Serine + CDP-1,2-dihexadecanoylglycerol -> CMP + H+ + phosphatidylserine dihexadecanoyl in the cytosol. Phosphatidylserine syntase (n-C16:0) (EC 2.7.8.8), no gene assigned.
- CTP + 1,2-dihexadec-9-enoyl-sn-glycerol 3-phosphate <-> PPi + CDP-1,2-dihexadec-9-enoylglycerol in the cytosol. CDP-diacylglycerol synthetase (n-C16:1) (EC 2.7.7.41), no gene assigned.
- Glycerol-3-phosphate + CDP-1,2-dihexadec-9-enoylglycerol <-> CMP + Phosphatidylglycerophosphate dihexadec-9-enoyl in the cytosol. Phosphatidylglycerol synthase (n-C16:1) (EC 2.7.8.5), no gene assigned.
- L-Serine + CDP-1,2-dihexadec-9-enoylglycerol -> CMP + H+ + phosphatidylserine dihexadec-9-enoyl in the cytosol. Phosphatidylserine syntase (n-C16:1) (EC 2.7.8.8), no gene assigned.
- CTP + 1,2-dioctadecanoyl-sn-glycerol 3-phosphate <-> PPi + CDP-1,2-dioctadecanoylglycerol in the cytosol. CDP-diacylglycerol synthetase (n-C18:0) (EC 2.7.7.41), no gene assigned.
- Glycerol-3-phosphate + CDP-1,2-dioctadecanoylglycerol <-> CMP + Phosphatidylglycerophosphate dioctadecanoyl in the cytosol. Phosphatidylglycerol synthase (n-C18:0) (EC 2.7.8.5), no gene assigned.
- L-Serine + CDP-1,2-dioctadecanoylglycerol -> CMP + H+ + phosphatidylserine dioctadecanoyl in the cytosol. Phosphatidylserine syntase (n-C18:0) (EC 2.7.8.8), no gene assigned.
- CTP + 1,2-dioctadec-11-enoyl-sn-glycerol 3-phosphate <-> PPi + CDP-1,2-dioctadec-11-enoylglycerol in the cytosol. CDP-diacylglycerol synthetase (n-C18:1) (EC 2.7.7.41), no gene assigned.
- Glycerol-3-phosphate + CDP-1,2-dioctadec-11-enoylglycerol <-> CMP + Phosphatidylglycerophosphate dioctadec-11-enoyl in the cytosol. Phosphatidylglycerol synthase (n-C18:1) (EC 2.7.8.5), no gene assigned.
- L-Serine + CDP-1,2-dioctadec-11-enoylglycerol -> CMP + H+ + phosphatidylserine dioctadec-11-enoyl in the cytosol. Phosphatidylserine syntase (n-C18:1) (EC 2.7.8.8), no gene assigned.
- CTP + flavodoxin (reduced) <-> H2O + dCTP + flavodoxin (oxidized) in the cytosol. ribonucleoside-triphosphate reductase (CTP) (flavodoxin), no gene assigned.
- NADPH + H+ + flavodoxin (oxidized) <-> NADP + flavodoxin (reduced) in the cytosol. flavodoxin reductase (NADPH) (EC 1.18.1.2), no gene assigned.
- ATP + flavodoxin (reduced) <-> H2O + dATP + flavodoxin (oxidized) in the cytosol. ribonucleoside-triphosphate reductase (ATP) (flavodoxin), no gene assigned.
- H+ + dATP + 3-Phosphoglycerate <-> dADP + 1,3-Bisphospho-D-glycerate in the cytosol. rxn90003 (EC 2.7.2.3), no gene assigned.
- H+ + 3-Phosphoglycerate + dGTP <-> 1,3-Bisphospho-D-glycerate + dGDP in the cytosol. rxn90002 (EC 2.7.2.3), no gene assigned.
- CTP + Mevalonic acid -> CDP + 5-phosphomevalonate in the cytosol. mevalonate kinase (ctp) (EC 2.7.1.36), no gene assigned.
- CTP + L-Cysteine + 4-phosphopantothenate -> Phosphate + H+ + CDP + (R)-4'-Phosphopantothenoyl-L-cysteine in the cytosol. phosphopantothenate-cysteine ligase (EC 6.3.2.5), no gene assigned.
- CTP + 1,2-diisoheptadecanoyl-sn-glycerol 3-phosphate <-> PPi + CDP-1,2-diisoheptadecanoylglycerol in the cytosol. isoheptadecanoyl-phosphatidate cytidylyltransferase (EC 2.7.7.41), no gene assigned.
- L-Serine + CDP-1,2-diisoheptadecanoylglycerol -> CMP + H+ + Diisoheptadecanoylphosphatidylserine in the cytosol. isoheptadecanoyl-CDPdiacylglycerol-serine O-phosphatidyltransferase (EC 2.7.8.8), no gene assigned.
- Glycerol-3-phosphate + CDP-1,2-diisoheptadecanoylglycerol -> CMP + Diisoheptadecanoylphosphatidylglycerophosphate in the cytosol. isoheptadecanoyl-CDPdiacylglycerol:sn-glycerol-3-phosphate 3-phosphatidyltransferase (EC 2.7.8.5), no gene assigned.
- CTP + 1,2-dianteisoheptadecanoyl-sn-glycerol 3-phosphate <-> PPi + CDP-1,2-dianteisoheptadecanoylglycerol in the cytosol. anteisoheptadecanoyl-phosphatidate cytidylyltransferase (EC 2.7.7.41), no gene assigned.
- L-Serine + CDP-1,2-dianteisoheptadecanoylglycerol -> CMP + H+ + Dianteisoheptadecanoylphosphatidylserine in the cytosol. anteisoheptadecanoyl-CDPdiacylglycerol-serine O-phosphatidyltransferase (EC 2.7.8.8), no gene assigned.
- Glycerol-3-phosphate + CDP-1,2-dianteisoheptadecanoylglycerol -> CMP + Dianteisoheptadecanoylphosphatidylglycerophosphate in the cytosol. anteisoheptadecanoyl-CDPdiacylglycerol:sn-glycerol-3-phosphate 3-phosphatidyltransferase (EC 2.7.8.5), no gene assigned.
- CTP + 1,2-diisotetradecanoyl-sn-glycerol 3-phosphate <-> PPi + CDP-1,2-diisotetradecanoylglycerol in the cytosol. isotetradecanoyl-phosphatidate cytidylyltransferase (EC 2.7.7.41), no gene assigned.
- L-Serine + CDP-1,2-diisotetradecanoylglycerol -> CMP + H+ + Diisotetradecanoylphosphatidylserine in the cytosol. isotetradecanoyl-CDPdiacylglycerol-serine O-phosphatidyltransferase (EC 2.7.8.8), no gene assigned.
- Glycerol-3-phosphate + CDP-1,2-diisotetradecanoylglycerol -> CMP + Diisotetradecanoylphosphatidylglycerophosphate in the cytosol. isotetradecanoyl-CDPdiacylglycerol:sn-glycerol-3-phosphate 3-phosphatidyltransferase (EC 2.7.8.5), no gene assigned.
- CTP + 1,2-diisopentadecanoyl-sn-glycerol 3-phosphate <-> PPi + CDP-1,2-diisopentadecanoylglycerol in the cytosol. isopentadecanoyl-phosphatidate cytidylyltransferase (EC 2.7.7.41), no gene assigned.
- L-Serine + CDP-1,2-diisopentadecanoylglycerol -> CMP + H+ + Diisopentadecanoylphosphatidylserine in the cytosol. isopentadecanoyl-CDPdiacylglycerol-serine O-phosphatidyltransferase (EC 2.7.8.8), no gene assigned.
- Glycerol-3-phosphate + CDP-1,2-diisopentadecanoylglycerol -> CMP + Diisopentadecanoylphosphatidylglycerophosphate in the cytosol. isopentadecanoyl-CDPdiacylglycerol:sn-glycerol-3-phosphate 3-phosphatidyltransferase (EC 2.7.8.5), no gene assigned.
- CTP + 1,2-dianteisopentadecanoyl-sn-glycerol 3-phosphate <-> PPi + CDP-1,2-dianteisopentadecanoylglycerol in the cytosol. anteisopentadecanoyl-phosphatidate cytidylyltransferase (EC 2.7.7.41), no gene assigned.
- L-Serine + CDP-1,2-dianteisopentadecanoylglycerol -> CMP + H+ + Dianteisopentadecanoylphosphatidylserine in the cytosol. anteisopentadecanoyl-CDPdiacylglycerol-serine O-phosphatidyltransferase (EC 2.7.8.8), no gene assigned.
- Glycerol-3-phosphate + CDP-1,2-dianteisopentadecanoylglycerol -> CMP + Dianteisopentadecanoylphosphatidylglycerophosphate in the cytosol. anteisopentadecanoyl-CDPdiacylglycerol:sn-glycerol-3-phosphate 3-phosphatidyltransferase (EC 2.7.8.5), no gene assigned.
- CTP + 1,2-diisohexadecanoyl-sn-glycerol 3-phosphate <-> PPi + CDP-1,2-diisohexadecanoylglycerol in the cytosol. isohexadecanoyl-phosphatidate cytidylyltransferase (EC 2.7.7.41), no gene assigned.
- L-Serine + CDP-1,2-diisohexadecanoylglycerol -> CMP + H+ + Diisohexadecanoylphosphatidylserine in the cytosol. isohexadecanoyl-CDPdiacylglycerol-serine O-phosphatidyltransferase (EC 2.7.8.8), no gene assigned.
- Glycerol-3-phosphate + CDP-1,2-diisohexadecanoylglycerol -> CMP + Diisohexadecanoylphosphatidylglycerophosphate in the cytosol. isohexadecanoyl-CDPdiacylglycerol:sn-glycerol-3-phosphate 3-phosphatidyltransferase (EC 2.7.8.5), no gene assigned.
- 2-Oxobutyrate + 2-Hydroxyethyl-ThPP -> TPP + 2-Aceto-2-hydroxybutanoate in the cytosol. (S)-2-Aceto-2-hydroxybutanoate pyruvate-lyase (carboxylating) (EC 2.2.1.6), no gene assigned.
- TPP + D-Xylulose5-phosphate <-> Glyceraldehyde3-phosphate + 2-(1,2-Dihydroxyethyl)-TPP in the cytosol. D-xylulose-5-phosphate:thiamin diphosphate (EC 2.2.1.1, 2.2.1.3), no gene assigned.
- TPP + Sedoheptulose7-phosphate <-> ribose-5-phosphate + 2-(1,2-Dihydroxyethyl)-TPP in the cytosol. D-Sedoheptulose-7-phosphate:thiamin diphosphate (EC 2.2.1.1), no gene assigned.
- 2 H2O + TPP -> 2 Phosphate + 2 H+ + Thiamin in the cytosol. thiamin diphosphatase, extracellular (EC 3.1.3.2), no gene assigned.
- H2O + Acetamide -> NH3 + Acetate in the cytosol. Acetamide amidohydrolase (EC 3.5.1.4), no gene assigned.
- Selenocysteine + O-Acetylhomoserine <-> Acetate + H+ + Selenocystathionine in the cytosol. O-Acetylhomoserine succinate-lyase (adding cysteine) (EC 2.5.1.48), no gene assigned.
- H2O + Selenocystathionine <-> NH3 + 2-Oxobutyrate + Selenocysteine in the cytosol. Selenocystathionine Lysteine-lyase (deaminating) (EC 4.4.1.1), no gene assigned.
- D-mannose-6-phosphate <-> D-fructose-6-phosphate in the cytosol. D-Mannose-6-phosphate ketol-isomerase (EC 5.3.1.8), no gene assigned.
- D-glucose-6-phosphate <-> D-fructose-6-phosphate in the cytosol. D-Glucose-6-phosphate ketol-isomerase (EC 5.3.1.9), no gene assigned.
- NADP + trans-1,2-Dihydrobenzene-1,2-diol -> NADPH + H+ + Catechol in the cytosol. trans-1,2-dihydrobenzene-1,2-diol:NADP+ oxidoreductase (EC 1.3.1.20), no gene assigned.
- H2O + cellobiose 6-phoshate -> D-Glucose + D-glucose-6-phosphate in the cytosol. 6-Phospho-beta-D-glucosyl-(1,4)-D-gluxose glucohydrolase (EC 3.2.1.86), no gene assigned.
- D-Glucose <-> D-Fructose in the cytosol. xylose isomerase (EC 5.3.1.5), no gene assigned.
- ATP + D-Fructose -> ADP + D-fructose-6-phosphate in the cytosol. ATP:D-fructose 6-phosphotransferase (EC 2.7.1.1, 2.7.1.4), no gene assigned.
- Maltose + Maltohexaose <-> D-Glucose + Maltoheptaose in the cytosol. Amylomaltase (maltohexaose) (EC 2.4.1.25), no gene assigned.
- ATP + D-Glucose -> ADP + beta-D-Glucose 6-phosphate in the cytosol. Glucokinase (EC 2.7.1.2), no gene assigned.
- H2O + alpha-Methyl-D-glucoside <-> D-Glucose + Methanol in the cytosol. beta-glucosidase (methyl-alpha-D-glucoside) (EC 3.2.1.21), no gene assigned.
- H2O + beta-Methylglucoside <-> D-Glucose + Methanol in the cytosol. beta-glucosidase (EC 3.2.1.21), no gene assigned.
- H+ + Methanol + 5-Hydroxybenzimidazolylcobamide <-> H2O + Co-Methyl-Co-5-hydroxybenzimidazolylcob(I)amide in the cytosol. Methanol:5-hydroxybenzimidazolylcobamide Co-methyltransferase (EC 2.1.1.90), no gene assigned.
- H2O + Protein glutamate methyl ester <-> H+ + Methanol + Protein glutamate in the cytosol. Protein-L-glutamate-O4-methyl-ester acylhydrolase (EC 3.1.1.61), no gene assigned.
- H+ + Methanol + 5-Hydroxybenzimidazolylcob(I)amide <-> H2O + Co-Methyl-Co-5-hydroxybenzimidazolylcobamide in the cytosol. Methanol:5-hydroxybenzimidazolylcobamide Co-methyltransferase (EC 2.1.1.90), no gene assigned.
- S-Adenosyl-L-methionine + Protein glutamate -> S-Adenosyl-homocysteine + Protein glutamate methyl ester in the cytosol. S-Adenosyl-L-methionine:protein-L-glutamate O-methyltransferase (EC 2.1.1.80), no gene assigned.
- H2O + Glycerophosphodiester -> Alcohol + Glycerol-3-phosphate in the cytosol. Glycerophosphodiester glycerophosphohydrolase (EC 3.1.4.46), no gene assigned.
- Glycerol-3-phosphate + 0.1 Palmitoyl-CoA + 0.03 strcoa + 0.03 Myristoyl-CoA + 0.07 fa11coa + 0.17 fa12coa + 0.01 fa1coa + 0.2 fa3coa + 0.34 fa4coa + 0.05 fa6coa <-> CoA + 0.01 1ag3p_BS in the cytosol. G3POA_BS (EC 2.3.1.15), no gene assigned.
- Glycerol-3-phosphate + 0.1 Palmitoyl-CoA + 0.03 strcoa + 0.03 Myristoyl-CoA + 0.07 Iso-C17:0 CoA + 0.17 Anteiso-C17:0 CoA + 0.01 Iso-C14:0 CoA + 0.2 Iso-C15:0 CoA + 0.34 Anteiso-C15:0 CoA + 0.05 Iso-C16:0 CoA <-> CoA + 0.01 1ag3p_BS in the cytosol. glycerol-3-phosphate O-acyltransferase (EC 2.3.1.15), no gene assigned.
- Glycerol-3-phosphate + Dodecanoyl-ACP -> ACP + 1-dodecanoyl-sn-glycerol 3-phosphate in the cytosol. glycerol-3-phosphate acyltransferase (C12:0) (EC 2.3.1.15), no gene assigned.
- CoA + Myristoyl-ACP <-> Myristoyl-CoA + ACP in the cytosol. tetradecanoyl-ACP:[acyl-carrier-protein] transferase (EC 2.3.1.1), no gene assigned.
- Glycerol-3-phosphate + Myristoyl-CoA -> CoA + 1-tetradecanoyl-sn-glycerol 3-phosphate in the cytosol. myristoyl-glycerol-3-phosphate O-acyltransferase (EC 2.3.1.15), no gene assigned.
- Myristoyl-ACP + 1-tetradecanoyl-sn-glycerol 3-phosphate -> ACP + 1,2-ditetradecanoyl-sn-glycerol 3-phosphate in the cytosol. 1-tetradecanoyl-sn-glycerol 3-phosphate O-acyltransferase (n-C14:0) (EC 2.3.1.51), no gene assigned.
- Tetradecenoyl-ACP + 1-tetradec-7-enoyl-sn-glycerol 3-phosphate <-> ACP + 1,2-ditetradec-7-enoyl-sn-glycerol 3-phosphate in the cytosol. 1-tetradec-7-enoyl-sn-glycerol 3-phosphate O-acyltransferase (n-C14:1) (EC 2.3.1.51), no gene assigned.
- Octadecenoyl-ACP + 1-octadec-11-enoyl-sn-glycerol 3-phosphate <-> ACP + 1,2-dioctadec-11-enoyl-sn-glycerol 3-phosphate in the cytosol. 1-octadec-7-enoyl-sn-glycerol 3-phosphate O-acyltransferase (n-C18:1) (EC 2.3.1.51), no gene assigned.
- Glycerol-3-phosphate + Tetradecenoyl-ACP <-> ACP + 1-tetradec-7-enoyl-sn-glycerol 3-phosphate in the cytosol. glycerol-3-phosphate acyltransferase (C14:1) (EC 2.3.1.15), no gene assigned.
- Glycerol-3-phosphate + Octadecenoyl-ACP <-> ACP + 1-octadec-11-enoyl-sn-glycerol 3-phosphate in the cytosol. glycerol-3-phosphate acyltransferase (C18:1) (EC 2.3.1.15), no gene assigned.
- H2O + 1-octadec-11-enoyl-sn-glycerol 3-phosphate -> H+ + Glycerol-3-phosphate + octadecenoate in the cytosol. Lysophospholipase L1 (2-acylglycerophosphotidate, n-C18:1) (periplasm) (EC 3.1.1.5), no gene assigned.
- Glycerol-3-phosphate + Myristoyl-ACP -> ACP + 1-tetradecanoyl-sn-glycerol 3-phosphate in the cytosol. glycerol-3-phosphate acyltransferase (C14:0) (EC 2.3.1.15), no gene assigned.
- H2O + 1-tetradecanoyl-sn-glycerol 3-phosphate -> H+ + Glycerol-3-phosphate + Myristic acid in the cytosol. Lysophospholipase L1 (2-acylglycerophosphotidate, n-C14:0) (periplasm) (EC 3.1.1.5), no gene assigned.
- Glycerol-3-phosphate + Palmitoyl-ACP -> ACP + 1-hexadecanoyl-sn-glycerol 3-phosphate in the cytosol. glycerol-3-phosphate acyltransferase (C16:0) (EC 2.3.1.15), no gene assigned.
- Palmitoyl-ACP + 1-hexadecanoyl-sn-glycerol 3-phosphate -> ACP + 1,2-dihexadecanoyl-sn-glycerol 3-phosphate in the cytosol. 1-hexadecanoyl-sn-glycerol 3-phosphate O-acyltransferase (n-C16:0) (EC 2.3.1.51), no gene assigned.
- H2O + 1-hexadecanoyl-sn-glycerol 3-phosphate -> H+ + Glycerol-3-phosphate + Palmitate in the cytosol. Lysophospholipase L1 (2-acylglycerophosphotidate, n-C16:0) (periplasm) (EC 3.1.1.5), no gene assigned.
- Glycerol-3-phosphate + Hexadecenoyl-ACP -> ACP + 1-hexadec-9-enoyl-sn-glycerol 3-phosphate in the cytosol. glycerol-3-phosphate acyltransferase (C16:1) (EC 2.3.1.15), no gene assigned.